One subsystem of iCHO_K1_published (KontoravdiLab/Bilevel-strain-design), a genome-scale metabolic model of an organism or community that the file does not name: 9 reactions and 16 genes.

1. Aminobutyraldehyde dehydrogenase (mitochondrial), EC 1.2.1.-, 1.2.1.19, 1.2.1.3
   4-Aminobutanal + H2O + NAD(1-) → 4-Aminobutanoate, GABA + 2 H+ + NADH(2-)  (mitochondria)
   Genes: 100772225

2. Propenoyl-CoA hydrolase (m), EC 4.2.1.116, 4.2.1.17
   H2O + acryloyl-CoA(4-) → 3-hydroxypropanoyl-CoA(4-)  (mitochondria)

3. 3-hydroxyisobutyryl-Coenzyme A hydrolase (mitochondrial), EC 3.1.2.4
   3-hydroxypropanoyl-CoA(4-) + H2O → 3-hydroxypropionate + CoA + H+  (mitochondria)
   Genes: 100759780

4. Spermidine:(acceptor) oxidoreductase
   H2O + O2 + Spermidine → trimethylenediaminium + 4-Aminobutanal + Hydrogen peroxide  (cytosol)
   Genes: 100763379

5. 1,3-Diaminopropane:oxygen oxidoreductase (deaminating)
   trimethylenediaminium + H2O + O2 → beta-Aminopropion aldehyde + Hydrogen peroxide + Ammonium  (cytosol)
   Genes: 100762926 or 100771382 or 100762635 or 100763954

6. beta-Aminopropion aldehyde:NAD+ oxidoreductase
   beta-Aminopropion aldehyde + H2O + NAD(1-) → beta-alanine + 2 H+ + NADH(2-)  (cytosol)
   Genes: 100757658 or 100756509 or 100758951 or 100765516

7. L-Histidine:beta-alanine ligase (AMP-forming) Alanine and aspartate metabolism / Histidine metabolism / beta-Alanine metabolism EC:6.3.2.11
   beta-alanine + ATP(4-) + L-histidine → AMP(2-) + carnosine + H+ + Diphosphate(3-)  (cytosol)

8. Nalpha-(beta-alanyl)-L-histidine hydrolase IR
   carnosine + H2O → beta-alanine + L-histidine  (cytosol)
   Genes: 100760626 or 100761203

9. Aminobutyraldehyde dehydrogenase, EC 1.2.1.-, 1.2.1.19, 1.2.1.3
   4-Aminobutanal + H2O + NAD(1-) → 4-Aminobutanoate, GABA + 2 H+ + NADH(2-)  (cytosol)
   Genes: 100758951 or 100761706 or 100768367 or 100768654

Subsystem: BETA-ALANINE METABOLISM